Cardiolipin Biosynthesis CL(i-15:0/18:2(9Z,11Z)/a-21:0/a-25:0) (SMP0703166)

Organism: Rattus norvegicus
Category: Metabolite Pathway / Metabolic
Propagated by homology from SMP0242430

Description
Cardiolipin (CL) is an important component of the inner mitochondrial membrane where it constitutes about 20% of the total lipid composition. It is essential for the optimal function of numerous enzymes that are involved in mitochondrial energy metabolism (Wikipedia). Cardiolipin biosynthesis occurs mainly in the mitochondria, but there also exists an alternative synthesis route for CDP-diacylglycerol that takes place in the endoplasmic reticulum. This second route may supplement this pathway. All membrane-localized enzymes are coloured dark green in the image. First, dihydroxyacetone phosphate (or glycerone phosphate) from glycolysis is used by the cytosolic enzyme glycerol-3-phosphate dehydrogenase [NAD(+)] to synthesize sn-glycerol 3-phosphate. Second, the mitochondrial outer membrane enzyme glycerol-3-phosphate acyltransferase esterifies an acyl-group to the sn-1 position of sn-glycerol 3-phosphate to form 1-acyl-sn-glycerol 3-phosphate (lysophosphatidic acid or LPA). Third, the enzyme 1-acyl-sn-glycerol-3-phosphate acyltransferase converts LPA into phosphatidic acid (PA or 1,2-diacyl-sn-glycerol 3-phosphate) by esterifying an acyl-group to the sn-2 position of the glycerol backbone. PA is then transferred to the inner mitochondrial membrane to continue cardiolipin synthesis. Fourth, magnesium-dependent phosphatidate cytidylyltransferase catalyzes the conversion of PA into CDP-diacylglycerol. Fifth, CDP-diacylglycerol--glycerol-3-phosphate 3-phosphatidyltransferase synthesizes phosphatidylglycerophosphate (PGP). Sixth, phosphatidylglycerophosphatase and protein-tyrosine phosphatase dephosphorylates PGP to form phosphatidylglycerol (PG). Last, cardiolipin synthase catalyzes the synthesis of cardiolipin by transferring a phosphatidyl group from a second CDP-diacylglycerol to PG. It requires a divalent metal cation cofactor.

References
PMID 15057822, PMID 22673903, PMID 15489334, PMID 15632090